Cardiolipin Biosynthesis CL(a-13:0/i-16:0/a-21:0/a-21:0) (SMP0046620, PW047526)

Organism: Homo sapiens
Category: Disease

Reactions
1. NADH + Dihydroxyacetone phosphate + Hydrogen Ion => NAD + Glycerol 3-phosphate; enzyme: Glycerol-3-phosphate dehydrogenase [NAD(+)], cytoplasmic (GPD1)
2. Anteisotridecanoyl-CoA + Glycerol 3-phosphate => Coenzyme A + LPA(a-13:0/0:0); enzyme: Glycerol-3-phosphate acyltransferase 1, mitochondrial (GPAM)
3. Isohexadecanoyl-CoA + LPA(a-13:0/0:0) => Coenzyme A + PA(a-13:0/i-16:0); enzyme: 1-acyl-sn-glycerol-3-phosphate acyltransferase epsilon (AGPAT5)
4. Cytidine triphosphate + PA(a-13:0/i-16:0) => CDP-DG(a-13:0/i-16:0) + Pyrophosphate; enzyme: Phosphatidate cytidylyltransferase 2 (CDS2); EC 2.7.7.41
5. CDP-DG(a-13:0/i-16:0) + Glycerol 3-phosphate => Cytidine monophosphate + PGP(a-13:0/i-16:0); enzyme: CDP-diacylglycerol--glycerol-3-phosphate 3-phosphatidyltransferase, mitochondrial (PGS1); EC 2.7.8.5
6. Water + PGP(a-13:0/i-16:0) => Phosphate + PG(a-13:0/i-16:0); enzyme: Phosphatidylglycerophosphatase and protein-tyrosine phosphatase 1 (PTPMT1)
7. CDP-DG(a-21:0/a-21:0) + PG(a-13:0/i-16:0) => Cytidine monophosphate + CL(a-13:0/i-16:0/a-21:0/a-21:0); enzyme: Cardiolipin synthase (CRLS1)

Linked pathways
Glycolysis via Dihydroxyacetone phosphate

Proteins
Phosphatidate cytidylyltransferase 2 (CDS2, O95674); Cardiolipin synthase (CRLS1, Q9UJA2); CDP-diacylglycerol--glycerol-3-phosphate 3-phosphatidyltransferase, mitochondrial (PGS1, Q32NB8); Glycerol-3-phosphate acyltransferase 1, mitochondrial (GPAM, Q9HCL2); Glycerol-3-phosphate dehydrogenase [NAD(+)], cytoplasmic (GPD1, P21695); Phosphatidylglycerophosphatase and protein-tyrosine phosphatase 1 (PTPMT1, Q8WUK0); 1-acyl-sn-glycerol-3-phosphate acyltransferase epsilon (AGPAT5, Q9NUQ2)

Metabolites
Anteisotridecanoyl-CoA; CDP-DG(a-13:0/i-16:0); CDP-DG(a-21:0/a-21:0); CL(a-13:0/i-16:0/a-21:0/a-21:0); Coenzyme A; Cytidine monophosphate; Cytidine triphosphate; Dihydroxyacetone phosphate; Glycerol 3-phosphate; Hydrogen Ion; Isohexadecanoyl-CoA; LPA(a-13:0/0:0); NAD; NADH; PA(a-13:0/i-16:0); PG(a-13:0/i-16:0); PGP(a-13:0/i-16:0); Phosphate; Pyrophosphate; Water

Description
Cardiolipin (CL) is an important component of the inner mitochondrial membrane where it constitutes about 20% of the total lipid composition. It is essential for the optimal function of numerous enzymes that are involved in mitochondrial energy metabolism. (Wikipedia) Cardiolipin biosynthesis occurs mainly in the mitochondria, but there also exists an alternative synthesis route for CDP-diacylglycerol that takes place in the endoplasmic reticulum. This second route may supplement this pathway. All membrane-localized enzymes are coloured dark green in the image. First, dihydroxyacetone phosphate (or glycerone phosphate) from glycolysis is used by the cytosolic enzyme glycerol-3-phosphate dehydrogenase [NAD(+)] to synthesize sn-glycerol 3-phosphate. Second, the mitochondrial outer membrane enzyme glycerol-3-phosphate acyltransferase esterifies an acyl-group to the sn-1 position of sn-glycerol 3-phosphate to form 1-acyl-sn-glycerol 3-phosphate (lysophosphatidic acid or LPA). Third, the enzyme 1-acyl-sn-glycerol-3-phosphate acyltransferase converts LPA into phosphatidic acid (PA or 1,2-diacyl-sn-glycerol 3-phosphate) by esterifying an acyl-group to the sn-2 position of the glycerol backbone. PA is then transferred to the inner mitochondrial membrane to continue cardiolipin synthesis. Fourth, magnesium-dependent phosphatidate cytidylyltransferase catalyzes the conversion of PA into CDP-diacylglycerol. Fifth, CDP-diacylglycerol--glycerol-3-phosphate 3-phosphatidyltransferase synthesizes phosphatidylglycerophosphate (PGP). Sixth, phosphatidylglycerophosphatase and protein-tyrosine phosphatase dephosphorylates PGP to form phosphatidylglycerol (PG). Last, cardiolipin synthase catalyzes the synthesis of cardiolipin by transferring a phosphatidyl group from a second CDP-diacylglycerol to PG. It requires a divalent metal cation cofactor. Newly synthesized cardiolipins undergo remodeling, a process carried out by the enzyme tafazzin. A mutated tafazzin gene disrupts this post-synthetic remodeling and causes Barth syndrome (BTHS), an X-linked human disease (PMID: 16973164). BTHS patients seem to lack acyl specificity and consequently, many potential cardiolipin species can exist (PMID: 16226238).

References
PMID 16678169, PMID 21173190, PMID 22409430, PMID 18238778, PMID 16460752, PMID 24549054, PMID 7772607, PMID 14702039, PMID 17974005